De Novo Triacylglycerol Biosynthesis TG(20:0/14:0/20:0) (SMP0018863, PW019738)

Organism: Homo sapiens
Category: Metabolite Pathway / Metabolic

Description:
A triglyceride (TG, triacylglycerol, TAG, or triacylglyceride) is an ester derived from glycerol and three fatty acids. Triglycerides are the main constituents of body fat in humans and other animals, as well as vegetable fat. They are also present in the blood to enable the bidirectional transference of adipose fat and blood glucose from the liver, and are a major component of human skin oils. (Wikipedia) De novo biosynthesis of triglycerides is also known as the phosphatidic acid pathway, and it is mainly associated with the liver and adipose tissue. All membrane-localized enzymes are coloured dark green in the image. First, dihydroxyacetone phosphate (or glycerone phosphate) from glycolysis is used by the cytosolic enzyme glycerol-3-phosphate dehydrogenase [NAD(+)] to synthesize sn-glycerol 3-phosphate. Second, the mitochondrial outer membrane enzyme glycerol-3-phosphate acyltransferase esterifies an acyl-group to the sn-1 position of sn-glycerol 3-phosphate to form 1-acyl-sn-glycerol 3-phosphate (lysophosphatidic acid or LPA). The next three steps are localized to the endoplasmic reticulum membrane. The enzyme 1-acyl-sn-glycerol-3-phosphate acyltransferase converts LPA into phosphatidic acid (1,2-diacyl-sn-glycerol 3-phosphate) by esterifying an acyl-group to the sn-2 position of the glycerol backbone. Next, magnesium-dependent phosphatidate phosphatase catalyzes the conversion of phosphatidic acid into diacylglycerol. Last, the enzyme diacylglycerol O-acyltransferase synthesizes triacylglycerol from diacylglycerol and a fatty acyl-CoA.

Reactions:
1. NADH + Dihydroxyacetone phosphate + Hydrogen Ion => NAD + Glycerol 3-phosphate; catalysed by Glycerol-3-phosphate dehydrogenase [NAD(+)], cytoplasmic (GPD1)
2. Eicosanoyl-CoA + Glycerol 3-phosphate => Coenzyme A + LPA(20:0/0:0); catalysed by Glycerol-3-phosphate acyltransferase 1, mitochondrial (GPAM)
3. LPA(20:0/0:0) + Tetradecanoyl-CoA => Coenzyme A + PA(20:0/14:0); catalysed by 1-acyl-sn-glycerol-3-phosphate acyltransferase alpha (AGPAT1)
4. Water + PA(20:0/14:0) => DG(20:0/14:0/0:0) + Phosphate; catalysed by Phosphatidate phosphatase LPIN1 (LPIN1)
5. Eicosanoyl-CoA + DG(20:0/14:0/0:0) => Coenzyme A + TG(20:0/14:0/20:0); catalysed by Diacylglycerol O-acyltransferase 1 (DGAT1)

Linked pathways:
Glycolysis via Dihydroxyacetone phosphate

Proteins:
Glycerol-3-phosphate acyltransferase 1, mitochondrial (GPAM, Q9HCL2); Glycerol-3-phosphate dehydrogenase [NAD(+)], cytoplasmic (GPD1, P21695); 1-acyl-sn-glycerol-3-phosphate acyltransferase alpha (AGPAT1, Q99943); Diacylglycerol O-acyltransferase 1 (DGAT1, O75907); Phosphatidate phosphatase LPIN1 (LPIN1, Q14693)

Metabolites:
Coenzyme A; DG(20:0/14:0/0:0); Dihydroxyacetone phosphate; Eicosanoyl-CoA; Glycerol 3-phosphate; Hydrogen Ion; LPA(20:0/0:0); NAD; NADH; PA(20:0/14:0); Phosphate; TG(20:0/14:0/20:0); Tetradecanoyl-CoA; Water

References:
PMID 18238778, PMID 21873652, PMID 16214399, PMID 8944226, PMID 24549054, PMID 7772607, PMID 14702039, PMID 17974005